Pathway: Protein export - Stenotrophomonas sp. LM091
KEGG pathway slm03060
Organism: Stenotrophomonas sp. LM091 (Prokaryotes > Bacteria > other Gammaproteobacteria > Stenotrophomonas)
Projected from a reference pathway through KEGG orthologs, so not all of it need apply to this organism.
Class: Genetic Information Processing > Folding, sorting and degradation

[Genes]
* BIZ42_13135: preprotein translocase subunit SecY [K03076]
* BIZ42_12970: preprotein translocase subunit SecE [K03073]
* BIZ42_03815: preprotein translocase subunit SecG [K03075]
* BIZ42_17380: protein-export membrane protein SecD [K03072]
* BIZ42_17385: protein-export membrane protein SecF [K03074]
* BIZ42_17375: preprotein translocase subunit YajC [K03210]
* BIZ42_09455: membrane protein insertase YidC [K03217]
* BIZ42_12405: preprotein translocase subunit SecA [K03070; EC 7.4.2.8]
* BIZ42_10225: protein-export chaperone SecB [K03071]
* BIZ42_14930: signal recognition particle protein [K03106; EC 3.6.5.4]
* ffs (BIZ42_13715): signal recognition particle sRNA small type [K01983]
* BIZ42_17020: signal recognition particle-docking protein FtsY [K03110]
* tatA (BIZ42_09175): Sec-independent protein translocase TatA [K03116]
* BIZ42_09170: twin arginine-targeting protein translocase TatB [K03117]
* BIZ42_09165: twin arginine-targeting protein translocase TatC [K03118]
* BIZ42_04490: signal peptidase I [K03100; EC 3.4.21.89]
* BIZ42_10365: signal peptidase I [K03100; EC 3.4.21.89]
* BIZ42_14805: signal peptidase II [K03101; EC 3.4.23.36]
